One subsystem of Gut microbiome atlas model msp_0223, a genome-scale metabolic model of [Clostridium] sp. L2-50 (metagenomic species pangenome msp_0223): 15 reactions.
The model file names no subsystems; reactions are grouped by the subsystem or pathway that their identifiers have in BiGG, VMH, KEGG or MetaCyc, so a group may be only a fragment of its pathway.

1. sn-Glycerol-3-phosphate:NAD+ 2-oxidoreductase, EC 1.1.1.8, 1.1.1.94, 1.1.1.261
   NADH + H+ + Glycerone-phosphate → NAD + Glycerol-3-phosphate  (cytosol)

2. CTP:sn-glycerol-3-phosphate cytidylyltransferase, EC 2.7.7.39
   CTP + Glycerol-3-phosphate ⇌ PPi + CDPglycerol  (cytosol)

3. CDPdiacylglycerol:sn-glycerol-3-phosphate 3-phosphatidyltransferase, EC 2.7.8.5
   Glycerol-3-phosphate + CDP-diacylglycerol → CMP + Phosphatidylglycerophosphate  (cytosol)

4. Phosphatidylglycerophosphate phosphohydrolase, EC 3.1.3.27
   H2O + Phosphatidylglycerophosphate → Phosphate + H+ + Phosphatidylglycerol  (cytosol)

5. cardiolipin synthase, EC 2.7.8.-
   2 Phosphatidylglycerol ⇌ Glycerol + Cardiolipin  (cytosol)

6. sn-Glycerol-3-phosphate:NADP+ 2-oxidoreductase, EC 1.1.1.261, 1.1.1.94
   NADPH + H+ + Glycerone-phosphate → NADP + Glycerol-3-phosphate  (cytosol)

7. sn-Glycero-3-phosphocholine glycerophosphohydrolase, EC 3.1.4.2, 3.1.4.46
   H2O + Glycerophosphocholine → Glycerol-3-phosphate + Choline  (cytosol)

8. sn-Glycero-3-phosphoethanolamine glycerophosphohydrolase, EC 3.1.4.2, 3.1.4.46
   H2O + Glycerophosphoethanolamine → Glycerol-3-phosphate + Aminoethanol  (cytosol)

9. Ethanolamine ammonia-lyase, EC 4.3.1.7
   Aminoethanol → NH3 + Acetaldehyde  (cytosol)

10. CTP:choline-phosphate cytidylyltransferase, EC 2.7.7.15
   CTP + Phosphocholine ⇌ PPi + CDPcholine  (cytosol)

11. CTP:phosphatidate cytidyltransferase, EC 2.7.7.41
   CTP + 1,2-diacyl-sn-glycerol 3-phosphate ⇌ PPi + CDP-diacylglycerol  (cytosol)

12. Phsophatidyl-L-serine carboxy-lyase, EC 4.1.1.65
   H+ + ps_BS → CO2 + Phosphatidylethanolamine  (cytosol)

13. S-Adenosyl-L-methionine:ethanolamine-phosphate N-methyltransferase, EC 2.1.1.103
   S-Adenosyl-L-methionine + Phosphoethanolamine → S-Adenosyl-homocysteine + H+ + N-Methylethanolamine phosphate  (cytosol)

14. S-Adenosyl-L-methionine:phosphodimethylethanolamine, EC 2.1.1.103
   S-Adenosyl-homocysteine + H+ + Phosphocholine → S-Adenosyl-L-methionine + Phosphodimethylethanolamine  (cytosol)

15. S-Adenosyl-L-methionine:methylethanolamine phosphate, EC 2.1.1.103
   S-Adenosyl-L-methionine + N-Methylethanolamine phosphate → S-Adenosyl-homocysteine + H+ + Phosphodimethylethanolamine  (cytosol)

Subsystem: Glycerophospholipid metabolism